Pathway: Chlorocyclohexane and chlorobenzene degradation - Burkholderia mallei NCTC 10229
KEGG pathway bml00361
Organism: Burkholderia mallei NCTC 10229 (Prokaryotes > Bacteria > Betaproteobacteria > Burkholderia)
Genes are placed on KEGG's reference pathway by orthology. The organism may not use every step.
Class: Metabolism > Xenobiotics biodegradation and metabolism

## Reactions
- 2,5-Dichloro-carboxymethylenebut-2-en-4-olide => 2,5-Dichloro-4-oxohex-2-enedioate. 2,5-Dichloro-carboxymethylenebut-2-en-4-olide + H2O <=> 2,5-Dichloro-4-oxohex-2-enedioate (R06835, EC 3.1.1.45). Catalysed by carboxymethylenebutenolidase: BMA10229_A1705, BMA10229_1699.
- Chloroacetic acid => Glycolate. Chloroacetic acid + H2O <=> Glycolate + Hydrochloric acid (R05287, EC 3.8.1.2). Catalysed by 2-haloacid dehalogenase: dehII-2 (BMA10229_A3221), BMA10229_0965, dehII-1 (BMA10229_1600).
- cis-2-Chloro-4-carboxymethylenebut-2-en-1,4-olide => 2-Chloromaleylacetate. cis-2-Chloro-4-carboxymethylenebut-2-en-1,4-olide + H2O <=> 2-Chloromaleylacetate (R05511, EC 3.1.1.45). Catalysed by carboxymethylenebutenolidase: BMA10229_A1705, BMA10229_1699.
- trans-4-Carboxymethylenebut-2-en-4-olide => 2-Maleylacetate. trans-4-Carboxymethylenebut-2-en-4-olide + H2O <=> 2-Maleylacetate (R06838, EC 3.1.1.45). Catalysed by carboxymethylenebutenolidase: BMA10229_A1705, BMA10229_1699.
- 4-Chlorocatechol => 3-Chloro-cis,cis-muconate. 4-Chlorocatechol + Oxygen <=> 3-Chloro-cis,cis-muconate (R04258, EC 1.13.11.1). Catalysed by catechol 1,2-dioxygenase: catA (BMA10229_1570).
- cis-4-Carboxymethylenebut-2-en-4-olide => 2-Maleylacetate. cis-4-Carboxymethylenebut-2-en-4-olide + H2O <=> 2-Maleylacetate (R03893, EC 3.1.1.45). Catalysed by carboxymethylenebutenolidase: BMA10229_A1705, BMA10229_1699.
- 3-Chloro-cis,cis-muconate => Protoanemonin. 3-Chloro-cis,cis-muconate <=> Protoanemonin + Hydrochloric acid + CO2 (R05390, EC 5.5.1.1). Catalysed by muconate cycloisomerase: catB (BMA10229_1571).
- Protoanemonin => cis-Acetylacrylate. Protoanemonin + H2O <=> cis-Acetylacrylate (R05510, EC 3.1.1.45). Catalysed by carboxymethylenebutenolidase: BMA10229_A1705, BMA10229_1699.
- Tetrachlorocatechol => Tetrachloro-cis,cis-muconate. Tetrachlorocatechol + Oxygen <=> Tetrachloro-cis,cis-muconate (R09134, EC 1.13.11.1). Catalysed by catechol 1,2-dioxygenase: catA.
- 2,3,5-Trichlorodienelactone => 2,3,5-Trichloromaleylacetate. 2,3,5-Trichlorodienelactone + H2O <=> 2,3,5-Trichloromaleylacetate (R09136, EC 3.1.1.45). Catalysed by carboxymethylenebutenolidase: BMA10229_A1705, BMA10229_1699.
